One subsystem of Mergem of CHO translated to metanetx (mergem v1.1.0) (natJimenez/eukaryo_methods), a genome-scale metabolic model of an organism or community that the file does not name: 4 reactions and 26 genes.

1. inosine 5'-monophosphate dehydrogenase
   IMP + H2O + NAD+ <-> XMP + NADH + H+  (cytosol)
   Genes: gp_EGW__ONE____ZERO____FOUR____EIGHT____SEVEN______FOUR____SIX______ONE__ or gp_EGV__NINE____EIGHT____ONE____SEVEN____ONE______FOUR____SIX______ONE__

2. 5'-nucleotidase
   XMP + H2O -> xanthosine + phosphate  (cytosol)
   Genes: gp_EGV__NINE____NINE____SEVEN____EIGHT____NINE______FOUR____SIX______ONE__ or gp_EGV__NINE____TWO____THREE____FIVE____NINE______FOUR____SIX______ONE__ or gp_EGV__NINE____EIGHT____NINE____FIVE____ZERO______FOUR____SIX______ONE__ or gp_EGW__ONE____ZERO____NINE____FIVE____SIX______FOUR____SIX______ONE__ or gp_EGW__ZERO____THREE____NINE____FOUR____TWO______FOUR____SIX______ONE__ or gp_EGV__NINE____TWO____FIVE____SEVEN____NINE______FOUR____SIX______ONE__ or gp_EGV__NINE____ONE____SIX____THREE____NINE______FOUR____SIX______ONE__ or gp_EGW__ZERO____TWO____SEVEN____THREE____SIX______FOUR____SIX______ONE__ or gp_EGW__ZERO____SEVEN____THREE____TWO____SIX______FOUR____SIX______ONE__ or gp_EGW__ZERO____TWO____SEVEN____THREE____SEVEN______FOUR____SIX______ONE__ or gp_EGW__ZERO____ZERO____ONE____TWO____THREE______FOUR____SIX______ONE__ or gp_EGW__ZERO____EIGHT____ZERO____TWO____FOUR______FOUR____SIX______ONE__ or gp_EGW__ZERO____FIVE____SIX____FIVE____TWO______FOUR____SIX______ONE__ or gp_EGW__ZERO____NINE____SEVEN____ZERO____FOUR______FOUR____SIX______ONE__ or gp_EGV__NINE____FOUR____FIVE____ZERO____SEVEN______FOUR____SIX______ONE__

3. purine-nucleoside phosphorylase
   xanthosine + phosphate <-> xanthine + α-D-ribose-1-phosphate  (cytosol)
   Genes: gp_EGW__ONE____THREE____ONE____FOUR____ONE______FOUR____SIX______ONE__ or gp_EGW__ZERO____ONE____TWO____ONE____SIX______FOUR____SIX______ONE__ or gp_EGV__NINE____FIVE____TWO____ONE____FIVE______FOUR____SIX______ONE__

4. xanthine:NAD+ oxidoreductase
   xanthine + NAD+ + H2O <-> urate + NADH + H+  (cytosol)
   Genes: gp_EGV__NINE____NINE____FOUR____FIVE____ZERO______FOUR____SIX______ONE__ or gp_EGV__NINE____NINE____FOUR____FIVE____ONE______FOUR____SIX______ONE__ or gp_EGV__NINE____TWO____ONE____SEVEN____SIX______FOUR____SIX______ONE__ or gp_EGW__ONE____ONE____NINE____SEVEN____SEVEN______FOUR____SIX______ONE__ or gp_EGW__ONE____ONE____NINE____SEVEN____EIGHT______FOUR____SIX______ONE__ or gp_EGW__ZERO____NINE____TWO____NINE____THREE______FOUR____SIX______ONE__

Subsystem: inosine 5'-phosphate degradation